# Cardiolipin Biosynthesis CL(18:1(9Z)/20:2(11Z,14Z)/14:0/20:4(5Z,8Z,11Z,14Z)) (SMP0653665)

Organism: Rattus norvegicus
Category: Metabolite Pathway / Metabolic
Propagated by homology from SMP0215150

## Description
Cardiolipin (CL) is an important component of the inner mitochondrial membrane where it constitutes about 20% of the total lipid composition. It is essential for the optimal function of numerous enzymes that are involved in mitochondrial energy metabolism (Wikipedia). Cardiolipin biosynthesis occurs mainly in the mitochondria, but there also exists an alternative synthesis route for CDP-diacylglycerol that takes place in the endoplasmic reticulum. This second route may supplement this pathway. All membrane-localized enzymes are coloured dark green in the image. First, dihydroxyacetone phosphate (or glycerone phosphate) from glycolysis is used by the cytosolic enzyme glycerol-3-phosphate dehydrogenase [NAD(+)] to synthesize sn-glycerol 3-phosphate. Second, the mitochondrial outer membrane enzyme glycerol-3-phosphate acyltransferase esterifies an acyl-group to the sn-1 position of sn-glycerol 3-phosphate to form 1-acyl-sn-glycerol 3-phosphate (lysophosphatidic acid or LPA). Third, the enzyme 1-acyl-sn-glycerol-3-phosphate acyltransferase converts LPA into phosphatidic acid (PA or 1,2-diacyl-sn-glycerol 3-phosphate) by esterifying an acyl-group to the sn-2 position of the glycerol backbone. PA is then transferred to the inner mitochondrial membrane to continue cardiolipin synthesis. Fourth, magnesium-dependent phosphatidate cytidylyltransferase catalyzes the conversion of PA into CDP-diacylglycerol. Fifth, CDP-diacylglycerol--glycerol-3-phosphate 3-phosphatidyltransferase synthesizes phosphatidylglycerophosphate (PGP). Sixth, phosphatidylglycerophosphatase and protein-tyrosine phosphatase dephosphorylates PGP to form phosphatidylglycerol (PG). Last, cardiolipin synthase catalyzes the synthesis of cardiolipin by transferring a phosphatidyl group from a second CDP-diacylglycerol to PG. It requires a divalent metal cation cofactor.

## References
PMID 15057822, PMID 22673903, PMID 15489334, PMID 15632090